Transport in an organism or community that the file does not name
Subsystem of bg11-EX_photon_e478.046-treatment_5h_37.5Context_Model (extrevaro/e-merlin), a genome-scale metabolic model of an organism or community that the file does not name. It holds 6 reactions and 25 genes.
The model file names no subsystems; reactions are grouped by the subsystem or pathway that their identifiers have in BiGG, VMH, KEGG or MetaCyc, so a group may be only a fragment of its pathway.

- H+ [periplasm] + D-Fructose [periplasm] -> H+ [cytosol] + D-Fructose [cytosol]. D-fructose transport in via proton symport (periplasm), encoded by SGL_RS13045.
- H2O [cytosol] + ATP C10H12N5O13P3 [cytosol] + Copper [cytosol] -> ADP C10H12N5O10P2 [cytosol] + H+ [cytosol] + Phosphate [cytosol] + Copper [thylakoid lumen]. Copper (Cu+2) ABC transporter (periplasm) (EC 3.6.3, 3.6.3.4), encoded by SGL_RS05435.
- H+ [periplasm] + Ammonium [periplasm] -> H+ [cytosol] + Ammonium [cytosol]. Ammonia ireversible transport (periplasm), encoded by SGL_RS03810 or SGL_RS15695 or SGL_RS16895.
- Light [extracellular space] <-> Light [periplasm]. Photon transport ext, no gene assigned.
- Light [periplasm] <-> Light [cytosol]. Photon transport pp, no gene assigned.
- H2O [cytosol] + 3 H+ [cytosol] + Nicotinamide adenine dinucleotide phosphate - reduced [cytosol] + Plastoquinone [thylakoid lumen] + CO2 [periplasm] -> Nicotinamide adenine dinucleotide phosphate [cytosol] + 3 H+ [thylakoid lumen] + Bicarbonate [cytosol] + Plastoquinol [thylakoid lumen]. Active co2 transporter facilitator (tilacoide), encoded by SGL_RS02610 and SGL_RS06280 and SGL_RS06285 and SGL_RS06290 and SGL_RS06295 and SGL_RS08920 and SGL_RS09745 and SGL_RS09755 and SGL_RS09760 and SGL_RS09990 and SGL_RS10725 and SGL_RS10730 and SGL_RS10735 and SGL_RS11490 and SGL_RS15190 and SGL_RS16595 and SGL_RS16985 and SGL_RS16990 and SGL_RS16995 and SGL_RS17000.

Genes: SGL_RS13045, SGL_RS05435, SGL_RS03810, SGL_RS15695, SGL_RS16895, SGL_RS02610, SGL_RS06280, SGL_RS06285, SGL_RS06290, SGL_RS06295, SGL_RS08920, SGL_RS09745, SGL_RS09755, SGL_RS09760, SGL_RS09990, SGL_RS10725, SGL_RS10730, SGL_RS10735, SGL_RS11490, SGL_RS15190, SGL_RS16595, SGL_RS16985, SGL_RS16990, SGL_RS16995, SGL_RS17000